Valine, leucine and isoleucine degradation in Weissella thailandensis
Subsystem of 1631871.0 (lanl/friendlyNets), a genome-scale metabolic model of Weissella thailandensis. It holds 4 reactions and 2 genes.
The model file names no subsystems; reactions are grouped by the subsystem or pathway that their identifiers have in BiGG, VMH, KEGG or MetaCyc, so a group may be only a fragment of its pathway.

reaction | equation | compartment | EC | gene rule | PMID
(2S,3S)-3-hydroxy-2-methylbutanoyl-CoA:NAD+ oxidoreductase | 2-methyl-3-hydroxy-butyryl-CoA + NAD ⇌ 2-Methylacetoacetyl-CoA + NADH + H+ | cytosol | 1.1.1.178, 1.1.1.35 | WP_075268915.1 | -
L-Isoleucine:2-oxoglutarate aminotransferase | 2-Oxoglutarate + L-Isoleucine ⇌ 3MOP + L-Glutamate | cytosol | 2.6.1.42 | WP_207649848.1 | -
L-Valine:2-oxoglutarate aminotransferase | L-Valine + 2-Oxoglutarate ⇌ 3-Methyl-2-oxobutanoate + L-Glutamate | cytosol | 2.6.1.42, 2.6.1.6 | WP_207649848.1 | -
L-Leucine:2-oxoglutarate aminotransferase | 2-Oxoglutarate + L-Leucine ⇌ 4MOP + L-Glutamate | cytosol | 2.6.1.42, 2.6.1.6, 2.6.1.67 | WP_207649848.1 | -

Genes: WP_075268915.1, WP_207649848.1